KBase model GCF_000013985.1: Glycerophospholipid metabolism
Organism: Sphingopyxis alaskensis RB2256
91 reactions and 18 genes.
The model file names no subsystems; reactions are grouped by the subsystem or pathway that their identifiers have in BiGG, VMH, KEGG or MetaCyc, so a group may be only a fragment of its pathway.

1. Lysophospholipase L1 (2-acylglycerophosphoethanolamine, n-C16:1) (periplasm) (rxn08807_c0), EC 3.1.1.5
   H2O + 1-Acyl-sn-glycero-3-phosphoethanolamine hexadec-9-enoyl ⇌ H+ + Glycerophosphoethanolamine + hexadecenoate  (cytosol)
   Genes: SALA_RS04675 and SALA_RS00995

2. Lysophospholipase L2 (2-acylglycerophosphoethanolamine, n-C12:0) (rxn08838_c0), EC 3.1.1.5
   H2O + 2-Acyl-sn-glycero-3-phosphoethanolamine dodecanoyl ⇌ H+ + Glycerophosphoethanolamine + ddca  (cytosol)
   Genes: SALA_RS04675 and SALA_RS00995

3. Lysophospholipase L1 (2-acylglycerophosphoethanolamine, n-C18:1) (periplasm) (rxn08809_c0), EC 3.1.1.5
   H2O + L-2-Lysophosphatidylethanolamine ⇌ H+ + Glycerophosphoethanolamine + octadecenoate  (cytosol)
   Genes: SALA_RS04675 and SALA_RS00995

4. Lysophospholipase L2 (2-acylglycerophosphoethanolamine, n-C16:0) (rxn08841_c0), EC 3.1.1.5
   H2O + 2-Acyl-sn-glycero-3-phosphoethanolamine (n-C16:0) ⇌ H+ + Palmitate + Glycerophosphoethanolamine  (cytosol)
   Genes: SALA_RS04675 and SALA_RS00995

5. Lysophospholipase L1 (2-acylglycerophosphotidate, n-C16:0) (periplasm) (rxn08799_c0), EC 3.1.1.5
   H2O + 1-hexadecanoyl-sn-glycerol 3-phosphate ⇌ 2 H+ + Glycerol-3-phosphate + Palmitate  (cytosol)
   Genes: SALA_RS04675 and SALA_RS00995

6. Lysophospholipase L2 (2-acylglycerophosphotidate, n-C12:0) (rxn08817_c0), EC 3.1.1.5
   H2O + 2-dodecanoyl-sn-glycerol 3-phosphate ⇌ 2 H+ + Glycerol-3-phosphate + ddca  (cytosol)
   Genes: SALA_RS04675 and SALA_RS00995

7. Lysophospholipase L1 (2-acylglycerophosphotidate, n-C12:0) (periplasm) (rxn08796_c0), EC 3.1.1.5
   H2O + 1-dodecanoyl-sn-glycerol 3-phosphate ⇌ H+ + Glycerol-3-phosphate + ddca  (cytosol)
   Genes: SALA_RS04675 and SALA_RS00995

8. Lysophospholipase L2 (2-acylglycerophosphotidate, n-C18:1) (rxn08823_c0), EC 3.1.1.5
   H2O + 2-octadec-11-enoyl-sn-glycerol 3-phosphate ⇌ 2 H+ + Glycerol-3-phosphate + octadecenoate  (cytosol)
   Genes: SALA_RS04675 and SALA_RS00995

9. Lysophospholipase L1 (2-acylglycerophosphotidate, n-C18:1) (periplasm) (rxn08802_c0), EC 3.1.1.5
   H2O + 1-octadec-11-enoyl-sn-glycerol 3-phosphate ⇌ 2 H+ + Glycerol-3-phosphate + octadecenoate  (cytosol)
   Genes: SALA_RS04675 and SALA_RS00995

10. sn-Glycerol-3-phosphate:NADP+ 2-oxidoreductase (rxn00612_c0), EC 1.1.1.94
   NADP + Glycerol-3-phosphate ⇌ NADPH + H+ + Glycerone-phosphate  (cytosol)
   Genes: SALA_RS01005 and SALA_RS14620

11. sn-Glycerol-3-phosphate:NAD+ 2-oxidoreductase (rxn00611_c0), EC 1.1.1.8, 1.1.1.94
   NAD + Glycerol-3-phosphate ⇌ NADH + H+ + Glycerone-phosphate  (cytosol)
   Genes: SALA_RS01005 and SALA_RS14620

12. sn-Glycerol-3-phosphate:(acceptor) 2-oxidoreductase (rxn00616_c0), EC 1.1.5.3, 1.1.99.5
   FAD + H+ + Glycerol-3-phosphate ⇌ Glycerone-phosphate + FADH2  (cytosol)
   Genes: SALA_RS08440 and SALA_RS00955

13. glycerol-3-phosphate acyltransferase (C18:0) (rxn08551_c0), EC 2.3.1.15
   H+ + Glycerol-3-phosphate + Octadecanoyl-ACP → ACP + 1-octadecanoyl-sn-glycerol 3-phosphate  (cytosol)
   Genes: SALA_RS00980 or (SALA_RS07195 and SALA_RS06090)

14. Lysophospholipase L1 (2-acylglycerophosphotidate, n-C18:0) (periplasm) (rxn08801_c0), EC 3.1.1.5
   H2O + 1-octadecanoyl-sn-glycerol 3-phosphate ⇌ H+ + Glycerol-3-phosphate + ocdca  (cytosol)
   Genes: SALA_RS04675 and SALA_RS00995

15. Phosphatidylglycerol synthase (n-C16:0) (rxn09111_c0), EC 2.7.8.5
   Glycerol-3-phosphate + CDP-1,2-dihexadecanoylglycerol ⇌ CMP + Phosphatidylglycerophosphate dihexadecanoyl  (cytosol)
   Genes: SALA_RS05820

16. Phosphatidylglycerol synthase (n-C18:1) (rxn09114_c0), EC 2.7.8.5
   Glycerol-3-phosphate + CDP-1,2-dioctadec-11-enoylglycerol ⇌ CMP + Phosphatidylglycerophosphate dioctadec-11-enoyl  (cytosol)
   Genes: SALA_RS05820

17. Lysophospholipase L2 (2-acylglycerophosphotidate, n-C18:0) (rxn08822_c0), EC 3.1.1.5
   H2O + 2-octadecanoyl-sn-glycerol 3-phosphate ⇌ 2 H+ + Glycerol-3-phosphate + ocdca  (cytosol)
   Genes: SALA_RS04675 and SALA_RS00995

18. Lysophospholipase L2 (2-acylglycerophosphotidate, n-C16:1) (rxn08821_c0), EC 3.1.1.5
   H2O + 2-hexadec-9-enoyl-sn-glycerol 3-phosphate ⇌ 2 H+ + Glycerol-3-phosphate + hexadecenoate  (cytosol)
   Genes: SALA_RS04675 and SALA_RS00995

19. glycerol-3-phosphate acyltransferase (C12:0) (rxn08546_c0), EC 2.3.1.15
   Glycerol-3-phosphate + Dodecanoyl-ACP → ACP + 1-dodecanoyl-sn-glycerol 3-phosphate  (cytosol)
   Genes: SALA_RS00980 or (SALA_RS07195 and SALA_RS06090)

20. 1-tetradecanoyl-sn-glycerol 3-phosphate O-acyltransferase (n-C12:0) (rxn08083_c0), EC 2.3.1.51
   H+ + Dodecanoyl-ACP + 1-dodecanoyl-sn-glycerol 3-phosphate → ACP + 1,2-didodecanoyl-sn-glycerol 3-phosphate  (cytosol)
   Genes: SALA_RS05815 and SALA_RS00975 and SALA_RS10500 and SALA_RS14690

21. CDP-diacylglycerol synthetase (n-C12:0) (rxn08306_c0), EC 2.7.7.41
   CTP + 1,2-didodecanoyl-sn-glycerol 3-phosphate ⇌ PPi + H+ + CDP-1,2-didodecanoylglycerol  (cytosol)
   Genes: SALA_RS09930

22. Phosphatidylserine syntase (n-C12:0) (rxn09205_c0), EC 2.7.8.8
   L-Serine + CDP-1,2-didodecanoylglycerol → CMP + 2 H+ + phosphatidylserine didodecanoyl  (cytosol)
   Genes: SALA_RS09965

23. Phosphatidylserine decarboxylase (n-C12:0) (rxn09197_c0), EC 4.1.1.65
   2 H+ + phosphatidylserine didodecanoyl ⇌ CO2 + phosphatidylethanolamine didodecanoyl  (cytosol)
   Genes: SALA_RS09970

24. Phosphatidylglycerol synthase (n-C12:0) (rxn09108_c0), EC 2.7.8.5
   Glycerol-3-phosphate + CDP-1,2-didodecanoylglycerol ⇌ CMP + Phosphatidylglycerophosphate didodecanoyl  (cytosol)
   Genes: SALA_RS05820

25. Phosphatidylglycerol synthase (n-C18:0) (rxn09113_c0), EC 2.7.8.5
   Glycerol-3-phosphate + CDP-1,2-dioctadecanoylglycerol ⇌ CMP + Phosphatidylglycerophosphate dioctadecanoyl  (cytosol)
   Genes: SALA_RS05820

26. phosphatidylglycerol phosphate phosphatase (n-C18:0) (rxn09106_c0), EC 3.1.3.27
   H2O + Phosphatidylglycerophosphate dioctadecanoyl → Phosphate + H+ + Phosphatidylglycerol dioctadecanoyl  (cytosol)

27. Lysophospholipase L2 (2-acylglycerophosphotidate, n-C16:0) (rxn08820_c0), EC 3.1.1.5
   H2O + 2-hexadecanoyl-sn-glycerol 3-phosphate ⇌ 2 H+ + Glycerol-3-phosphate + Palmitate  (cytosol)
   Genes: SALA_RS04675 and SALA_RS00995

28. glycerol-3-phosphate acyltransferase (C14:0) (rxn08547_c0), EC 2.3.1.15
   Glycerol-3-phosphate + Myristoyl-ACP → ACP + 1-tetradecanoyl-sn-glycerol 3-phosphate  (cytosol)
   Genes: SALA_RS00980 or (SALA_RS07195 and SALA_RS06090)

29. 1-tetradecanoyl-sn-glycerol 3-phosphate O-acyltransferase (n-C14:0) (rxn08084_c0), EC 2.3.1.51
   H+ + Myristoyl-ACP + 1-tetradecanoyl-sn-glycerol 3-phosphate → ACP + 1,2-ditetradecanoyl-sn-glycerol 3-phosphate  (cytosol)
   Genes: SALA_RS00975 and SALA_RS05815 and SALA_RS10500 and SALA_RS14690

30. CDP-diacylglycerol synthetase (n-C14:0) (rxn08307_c0), EC 2.7.7.41
   CTP + 1,2-ditetradecanoyl-sn-glycerol 3-phosphate ⇌ PPi + H+ + CDP-1,2-ditetradecanoylglycerol  (cytosol)
   Genes: SALA_RS09930

31. Phosphatidylserine syntase (n-C14:0) (rxn09206_c0), EC 2.7.8.8
   L-Serine + CDP-1,2-ditetradecanoylglycerol → CMP + 2 H+ + phosphatidylserine ditetradecanoyl  (cytosol)
   Genes: SALA_RS09965

32. Phosphatidylserine decarboxylase (n-C14:0) (rxn09198_c0), EC 4.1.1.65
   2 H+ + phosphatidylserine ditetradecanoyl ⇌ CO2 + phosphatidylethanolamine ditetradecanoyl  (cytosol)
   Genes: SALA_RS09970

33. Phosphatidylglycerol synthase (n-C14:0) (rxn09109_c0), EC 2.7.8.5
   Glycerol-3-phosphate + CDP-1,2-ditetradecanoylglycerol ⇌ CMP + Phosphatidylglycerophosphate ditetradecanoyl  (cytosol)
   Genes: SALA_RS05820

34. Lysophospholipase L1 (2-acylglycerophosphotidate, n-C14:0) (periplasm) (rxn08797_c0), EC 3.1.1.5
   H2O + 1-tetradecanoyl-sn-glycerol 3-phosphate ⇌ H+ + Glycerol-3-phosphate + Myristic acid  (cytosol)
   Genes: SALA_RS04675 and SALA_RS00995

35. glycerol-3-phosphate acyltransferase (C18:1) (rxn08552_c0), EC 2.3.1.15
   2 H+ + Glycerol-3-phosphate + Octadecenoyl-ACP → ACP + 1-octadec-11-enoyl-sn-glycerol 3-phosphate  (cytosol)
   Genes: SALA_RS00980 or (SALA_RS07195 and SALA_RS06090)

36. 1-octadec-7-enoyl-sn-glycerol 3-phosphate O-acyltransferase (n-C18:1) (rxn08089_c0), EC 2.3.1.51
   H+ + Octadecenoyl-ACP + 1-octadec-11-enoyl-sn-glycerol 3-phosphate → ACP + 1,2-dioctadec-11-enoyl-sn-glycerol 3-phosphate  (cytosol)
   Genes: SALA_RS05815 and SALA_RS14690 and SALA_RS10500 and SALA_RS00975

37. CDP-diacylglycerol synthetase (n-C18:1) (rxn08312_c0), EC 2.7.7.41
   CTP + 1,2-dioctadec-11-enoyl-sn-glycerol 3-phosphate ⇌ PPi + H+ + CDP-1,2-dioctadec-11-enoylglycerol  (cytosol)
   Genes: SALA_RS09930

38. Phosphatidylserine syntase (n-C18:1) (rxn09211_c0), EC 2.7.8.8
   L-Serine + CDP-1,2-dioctadec-11-enoylglycerol → CMP + 2 H+ + phosphatidylserine dioctadec-11-enoyl  (cytosol)
   Genes: SALA_RS09965

39. Phosphatidylserine decarboxylase (n-C18:1) (rxn09203_c0), EC 4.1.1.65
   2 H+ + phosphatidylserine dioctadec-11-enoyl ⇌ CO2 + phosphatidylethanolamine dioctadec-11-enoyl  (cytosol)
   Genes: SALA_RS09970

40. Phosphatidylglycerol synthase (n-C14:1) (rxn09110_c0), EC 2.7.8.5
   Glycerol-3-phosphate + CDP-1,2-ditetradec-7-enoylglycerol ⇌ CMP + Phosphatidylglycerophosphate ditetradec-7-enoyl  (cytosol)
   Genes: SALA_RS05820

41. Lysophospholipase L2 (2-acylglycerophosphotidate, n-C14:0) (rxn08818_c0), EC 3.1.1.5
   H2O + 2-tetradecanoyl-sn-glycerol 3-phosphate ⇌ 2 H+ + Glycerol-3-phosphate + Myristic acid  (cytosol)
   Genes: SALA_RS04675 and SALA_RS00995

42. glycerol-3-phosphate acyltransferase (C14:1) (rxn08548_c0), EC 2.3.1.15
   2 H+ + Glycerol-3-phosphate + Tetradecenoyl-ACP → ACP + 1-tetradec-7-enoyl-sn-glycerol 3-phosphate  (cytosol)
   Genes: SALA_RS00980 or (SALA_RS07195 and SALA_RS06090)

43. Lysophospholipase L1 (2-acylglycerophosphotidate, n-C14:1) (periplasm) (rxn08798_c0), EC 3.1.1.5
   H2O + 1-tetradec-7-enoyl-sn-glycerol 3-phosphate → 2 H+ + Glycerol-3-phosphate + tetradecenoate  (cytosol)
   Genes: SALA_RS04675 and SALA_RS00995

44. glycerol-3-phosphate acyltransferase (C16:1) (rxn08550_c0), EC 2.3.1.15
   2 H+ + Glycerol-3-phosphate + Hexadecenoyl-ACP → ACP + 1-hexadec-9-enoyl-sn-glycerol 3-phosphate  (cytosol)
   Genes: SALA_RS00980 or (SALA_RS07195 and SALA_RS06090)

45. 1-hexadec-7-enoyl-sn-glycerol 3-phosphate O-acyltransferase (n-C16:1) (rxn08087_c0), EC 2.3.1.51
   H+ + Hexadecenoyl-ACP + 1-hexadec-9-enoyl-sn-glycerol 3-phosphate → ACP + 1,2-dihexadec-9-enoyl-sn-glycerol 3-phosphate  (cytosol)
   Genes: SALA_RS05815 and SALA_RS00975 and SALA_RS10500 and SALA_RS14690

46. CDP-diacylglycerol synthetase (n-C16:1) (rxn08310_c0), EC 2.7.7.41
   CTP + 1,2-dihexadec-9-enoyl-sn-glycerol 3-phosphate ⇌ PPi + H+ + CDP-1,2-dihexadec-9-enoylglycerol  (cytosol)
   Genes: SALA_RS09930

47. Phosphatidylserine syntase (n-C16:1) (rxn09209_c0), EC 2.7.8.8
   L-Serine + CDP-1,2-dihexadec-9-enoylglycerol → CMP + 2 H+ + phosphatidylserine dihexadec-9-enoyl  (cytosol)
   Genes: SALA_RS09965

48. Phosphatidylserine decarboxylase (n-C16:1) (rxn09201_c0), EC 4.1.1.65
   2 H+ + phosphatidylserine dihexadec-9-enoyl ⇌ CO2 + phosphatidylethanolamine dihexadec-9enoyl  (cytosol)
   Genes: SALA_RS09970

49. Phosphatidylglycerol synthase (n-C16:1) (rxn09112_c0), EC 2.7.8.5
   Glycerol-3-phosphate + CDP-1,2-dihexadec-9-enoylglycerol ⇌ CMP + Phosphatidylglycerophosphate dihexadec-9-enoyl  (cytosol)
   Genes: SALA_RS05820

50. Lysophospholipase L1 (2-acylglycerophosphotidate, n-C16:1) (periplasm) (rxn08800_c0), EC 3.1.1.5
   H2O + 1-hexadec-9-enoyl-sn-glycerol 3-phosphate ⇌ 2 H+ + Glycerol-3-phosphate + hexadecenoate  (cytosol)
   Genes: SALA_RS04675 and SALA_RS00995

51. glycerol-3-phosphate acyltransferase (C16:0) (rxn08549_c0), EC 2.3.1.15
   2 H+ + Glycerol-3-phosphate + Palmitoyl-ACP → ACP + 1-hexadecanoyl-sn-glycerol 3-phosphate  (cytosol)
   Genes: SALA_RS00980 or (SALA_RS07195 and SALA_RS06090)

52. 1-hexadecanoyl-sn-glycerol 3-phosphate O-acyltransferase (n-C16:0) (rxn08086_c0), EC 2.3.1.51
   H+ + Palmitoyl-ACP + 1-hexadecanoyl-sn-glycerol 3-phosphate → ACP + 1,2-dihexadecanoyl-sn-glycerol 3-phosphate  (cytosol)
   Genes: SALA_RS05815 and SALA_RS14690 and SALA_RS10500 and SALA_RS00975

53. CDP-diacylglycerol synthetase (n-C16:0) (rxn08309_c0), EC 2.7.7.41
   CTP + 1,2-dihexadecanoyl-sn-glycerol 3-phosphate ⇌ PPi + H+ + CDP-1,2-dihexadecanoylglycerol  (cytosol)
   Genes: SALA_RS09930

54. Phosphatidylserine syntase (n-C16:0) (rxn09208_c0), EC 2.7.8.8
   L-Serine + CDP-1,2-dihexadecanoylglycerol → CMP + 2 H+ + phosphatidylserine dihexadecanoyl  (cytosol)
   Genes: SALA_RS09965

55. Phosphatidylserine decarboxylase (n-C16:0) (rxn09200_c0), EC 4.1.1.65
   2 H+ + phosphatidylserine dihexadecanoyl ⇌ CO2 + phosphatidylethanolamine dihexadecanoyl  (cytosol)
   Genes: SALA_RS09970

56. Lysophospholipase L1 (2-acylglycerophosphoglycerol, n-C16:1) (periplasm) (rxn08814_c0), EC 3.1.1.5
   H2O + 1-Acyl-sn-glycero-3-phosphoglycerol hexadec-9-enoyl ⇌ H+ + Glycerophosphoglycerol + hexadecenoate  (cytosol)
   Genes: SALA_RS04675 and SALA_RS00995

57. Glycerophosphodiester phosphodiesterase (Glycerophosphoglycerol) (rxn08669_c0), EC 3.1.4.46
   H2O + Glycerophosphoglycerol → H+ + Glycerol-3-phosphate + Glycerol  (cytosol)
   Genes: SALA_RS11250

58. Lysophospholipase L2 (2-acylglycerophosphoglycerol, n-C12:0) (rxn08845_c0), EC 3.1.1.5
   H2O + 2-Acyl-sn-glycero-3-phosphoglycerol dodecanoyl ⇌ H+ + ddca + Glycerophosphoglycerol  (cytosol)
   Genes: SALA_RS04675 and SALA_RS00995

59. Lysophospholipase L1 (2-acylglycerophosphoethanolamine, n-C12:0) (periplasm) (rxn08803_c0), EC 3.1.1.5
   H2O + 1-Acyl-sn-glycero-3-phosphoethanolamine dodecanoyl ⇌ H+ + Glycerophosphoethanolamine + ddca  (cytosol)
   Genes: SALA_RS04675 and SALA_RS00995

60. Lysophospholipase L2 (2-acylglycerophosphoethanolamine, n-C18:1) (rxn08844_c0), EC 3.1.1.5
   H2O + 2-Acyl-sn-glycero-3-phosphoethanolamine octadec-11-enoyl ⇌ H+ + Glycerophosphoethanolamine + octadecenoate  (cytosol)
   Genes: SALA_RS04675 and SALA_RS00995

61. Lysophospholipase L2 (2-acylglycerophosphoethanolamine, n-C14:0) (rxn08839_c0), EC 3.1.1.5
   H2O + 2-Acyl-sn-glycero-3-phosphoethanolamine tetradecanoyl ⇌ H+ + Glycerophosphoethanolamine + Myristic acid  (cytosol)
   Genes: SALA_RS04675 and SALA_RS00995

62. Lysophospholipase L2 (2-acylglycerophosphoethanolamine, n-C18:0) (rxn08843_c0), EC 3.1.1.5
   H2O + 2-Acyl-sn-glycero-3-phosphoethanolamine (n-C18:0) ⇌ H+ + Glycerophosphoethanolamine + ocdca  (cytosol)
   Genes: SALA_RS04675 and SALA_RS00995

63. Lysophospholipase L1 (2-acylglycerophosphoethanolamine, n-C14:0) (periplasm) (rxn08804_c0), EC 3.1.1.5
   H2O + 1-Acyl-sn-glycero-3-phosphoethanolamine tetradecanoyl ⇌ H+ + Glycerophosphoethanolamine + Myristic acid  (cytosol)
   Genes: SALA_RS04675 and SALA_RS00995

64. sn-Glycero-3-phosphoethanolamine glycerophosphohydrolase (rxn01073_c0), EC 3.1.4.2, 3.1.4.46
   H2O + Glycerophosphoethanolamine → H+ + Glycerol-3-phosphate + Aminoethanol  (cytosol)
   Genes: SALA_RS11250

65. Lysophospholipase L1 (2-acylglycerophosphoethanolamine, n-C16:0) (periplasm) (rxn08806_c0), EC 3.1.1.5
   H2O + 1-Acyl-sn-glycero-3-phosphoethanolamine hexadecanoyl ⇌ H+ + Palmitate + Glycerophosphoethanolamine  (cytosol)
   Genes: SALA_RS04675 and SALA_RS00995

66. Lysophospholipase L1 (2-acylglycerophosphoglycerol, n-C16:0) (periplasm) (rxn08813_c0), EC 3.1.1.5
   H2O + 1-Acyl-sn-glycero-3-phosphoglycerol hexadecanoyl ⇌ H+ + Palmitate + Glycerophosphoglycerol  (cytosol)
   Genes: SALA_RS04675 and SALA_RS00995

67. Lysophospholipase L2 (2-acylglycerophosphoglycerol, n-C16:0) (rxn08848_c0), EC 3.1.1.5
   H2O + 2-Acyl-sn-glycero-3-phosphoglycerol hexadecanoyl ⇌ H+ + Palmitate + Glycerophosphoglycerol  (cytosol)
   Genes: SALA_RS04675 and SALA_RS00995

68. Lysophospholipase L1 (2-acylglycerophosphoglycerol, n-C18:0) (periplasm) (rxn08815_c0), EC 3.1.1.5
   H2O + 1-Acyl-sn-glycero-3-phosphoglycerol octadecanoyl ⇌ H+ + ocdca + Glycerophosphoglycerol  (cytosol)
   Genes: SALA_RS04675 and SALA_RS00995

69. Lysophospholipase L2 (2-acylglycerophosphoglycerol, n-C18:0) (rxn08850_c0), EC 3.1.1.5
   H2O + 2-Acyl-sn-glycero-3-phosphoglycerol octadecanoyl ⇌ H+ + ocdca + Glycerophosphoglycerol  (cytosol)
   Genes: SALA_RS04675 and SALA_RS00995

70. Lysophospholipase L1 (2-acylglycerophosphoglycerol, n-C14:1) (periplasm) (rxn08812_c0), EC 3.1.1.5
   H2O + 1-Acyl-sn-glycero-3-phosphoglycerol tetradec-7-enoyl ⇌ H+ + Glycerophosphoglycerol + tetradecenoate  (cytosol)
   Genes: SALA_RS04675 and SALA_RS00995

71. Lysophospholipase L2 (2-acylglycerophosphoglycerol, n-C14:0) (rxn08846_c0), EC 3.1.1.5
   H2O + 2-Acyl-sn-glycero-3-phosphoglycerol tetradecanoyl ⇌ H+ + Glycerophosphoglycerol + Myristic acid  (cytosol)
   Genes: SALA_RS04675 and SALA_RS00995

72. Lysophospholipase L2 (2-acylglycerophosphoglycerol, n-C18:1) (rxn08851_c0), EC 3.1.1.5
   H2O + 2-Acyl-sn-glycero-3-phosphoglycerol octadec-11-enoyl ⇌ H+ + Glycerophosphoglycerol + octadecenoate  (cytosol)
   Genes: SALA_RS04675 and SALA_RS00995

73. Lysophospholipase L1 (2-acylglycerophosphoglycerol, n-C12:0) (periplasm) (rxn08810_c0), EC 3.1.1.5
   H2O + 1-Acyl-sn-glycero-3-phosphoglycerol dodecanoyl ⇌ H+ + ddca + Glycerophosphoglycerol  (cytosol)
   Genes: SALA_RS04675 and SALA_RS00995

74. Lysophospholipase L1 (2-acylglycerophosphoglycerol, n-C14:0) (periplasm) (rxn08811_c0), EC 3.1.1.5
   H2O + 1-Acyl-sn-glycero-3-phosphoglycerol tetradecanoyl ⇌ H+ + Glycerophosphoglycerol + Myristic acid  (cytosol)
   Genes: SALA_RS04675 and SALA_RS00995

75. Lysophospholipase L1 (2-acylglycerophosphoglycerol, n-C18:1) (periplasm) (rxn08816_c0), EC 3.1.1.5
   H2O + 1-Acyl-sn-glycero-3-phosphoglycerol octadec-11-enoyl ⇌ H+ + Glycerophosphoglycerol + octadecenoate  (cytosol)
   Genes: SALA_RS04675 and SALA_RS00995

76. Lysophospholipase L2 (2-acylglycerophosphoglycerol, n-C16:1) (rxn08849_c0), EC 3.1.1.5
   H2O + 2-Acyl-sn-glycero-3-phosphoglycerol hexadec-9-enoyl ⇌ H+ + Glycerophosphoglycerol + hexadecenoate  (cytosol)
   Genes: SALA_RS04675 and SALA_RS00995

77. Lysophospholipase L2 (2-acylglycerophosphoethanolamine, n-C16:1) (rxn08842_c0), EC 3.1.1.5
   H2O + 2-Acyl-sn-glycero-3-phosphoethanolamine hexadec-9-enoyl ⇌ H+ + Glycerophosphoethanolamine + hexadecenoate  (cytosol)
   Genes: SALA_RS04675 and SALA_RS00995

78. Lysophospholipase L1 (2-acylglycerophosphoethanolamine, n-C14:1) (periplasm) (rxn08805_c0), EC 3.1.1.5
   H2O + 1-Acyl-sn-glycero-3-phosphoethanolamine tetradec-7-enoyl ⇌ H+ + Glycerophosphoethanolamine + tetradecenoate  (cytosol)
   Genes: SALA_RS04675 and SALA_RS00995

79. 1-tetradec-7-enoyl-sn-glycerol 3-phosphate O-acyltransferase (n-C14:1) (rxn08085_c0), EC 2.3.1.51
   H+ + Tetradecenoyl-ACP + 1-tetradec-7-enoyl-sn-glycerol 3-phosphate → ACP + 1,2-ditetradec-7-enoyl-sn-glycerol 3-phosphate  (cytosol)
   Genes: SALA_RS05815 and SALA_RS14690 and SALA_RS10500 and SALA_RS00975

80. CDP-diacylglycerol synthetase (n-C14:1) (rxn08308_c0), EC 2.7.7.41
   CTP + 1,2-ditetradec-7-enoyl-sn-glycerol 3-phosphate ⇌ PPi + H+ + CDP-1,2-ditetradec-7-enoylglycerol  (cytosol)
   Genes: SALA_RS09930

81. Phosphatidylserine syntase (n-C14:1) (rxn09207_c0), EC 2.7.8.8
   L-Serine + CDP-1,2-ditetradec-7-enoylglycerol → CMP + 2 H+ + phosphatidylserine ditetradec-7-enoyl  (cytosol)
   Genes: SALA_RS09965

82. Phosphatidylserine decarboxylase (n-C14:1) (rxn09199_c0), EC 4.1.1.65
   2 H+ + phosphatidylserine ditetradec-7-enoyl ⇌ CO2 + phosphatidylethanolamine ditetradec-7-enoyl  (cytosol)
   Genes: SALA_RS09970

83. 1-octadecanoyl-sn-glycerol 3-phosphate O-acyltransferase (n-C18:0) (rxn08088_c0), EC 2.3.1.51
   2 H+ + Octadecanoyl-ACP + 1-octadecanoyl-sn-glycerol 3-phosphate → ACP + 1,2-dioctadecanoyl-sn-glycerol 3-phosphate  (cytosol)
   Genes: SALA_RS05815 and SALA_RS14690 and SALA_RS10500 and SALA_RS00975

84. CDP-diacylglycerol synthetase (n-C18:0) (rxn08311_c0), EC 2.7.7.41
   CTP + 1,2-dioctadecanoyl-sn-glycerol 3-phosphate ⇌ PPi + H+ + CDP-1,2-dioctadecanoylglycerol  (cytosol)
   Genes: SALA_RS09930

85. Phosphatidylserine syntase (n-C18:0) (rxn09210_c0), EC 2.7.8.8
   L-Serine + CDP-1,2-dioctadecanoylglycerol → CMP + 2 H+ + phosphatidylserine dioctadecanoyl  (cytosol)
   Genes: SALA_RS09965

86. Phosphatidylserine decarboxylase (n-C18:0) (rxn09202_c0), EC 4.1.1.65
   2 H+ + phosphatidylserine dioctadecanoyl ⇌ CO2 + phosphatidylethanolamine dioctadecanoyl  (cytosol)
   Genes: SALA_RS09970

87. sn-Glycero-3-phosphocholine glycerophosphohydrolase (rxn00758_c0), EC 3.1.4.2, 3.1.4.46
   H2O + Glycerophosphocholine → H+ + Glycerol-3-phosphate + Choline  (cytosol)
   Genes: SALA_RS11250

88. Lysophospholipase L2 (2-acylglycerophosphoglycerol, n-C14:1) (rxn08847_c0), EC 3.1.1.5
   H2O + 2-Acyl-sn-glycero-3-phosphoglycerol tetradec-7-enoyl → H+ + Glycerophosphoglycerol + tetradecenoate  (cytosol)
   Genes: SALA_RS04675 and SALA_RS00995

89. Lysophospholipase L2 (2-acylglycerophosphoethanolamine, n-C14:1) (rxn08840_c0), EC 3.1.1.5
   H2O + 2-Acyl-sn-glycero-3-phosphoethanolamine tetradec-7-enoyl → H+ + Glycerophosphoethanolamine + tetradecenoate  (cytosol)
   Genes: SALA_RS04675 and SALA_RS00995

90. Lysophospholipase L1 (2-acylglycerophosphoethanolamine, n-C18:0) (periplasm) (rxn08808_c0), EC 3.1.1.5
   H2O + H+ + L-2-Lysophosphatidylethanolamine → Glycerophosphoethanolamine + ocdca  (cytosol)
   Genes: SALA_RS04675 and SALA_RS00995

91. Lysophospholipase L2 (2-acylglycerophosphotidate, n-C14:1) (rxn08819_c0), EC 3.1.1.5
   H2O + 2-tetradec-7-enoyl-sn-glycerol 3-phosphate → 2 H+ + Glycerol-3-phosphate + tetradecenoate  (cytosol)
   Genes: SALA_RS04675 and SALA_RS00995

Genes: SALA_RS04675, SALA_RS00995, SALA_RS00975, SALA_RS05815, SALA_RS10500, SALA_RS14690, SALA_RS09930, SALA_RS09965, SALA_RS11250, SALA_RS09970, SALA_RS01005, SALA_RS14620, SALA_RS00980, SALA_RS07195, SALA_RS06090, SALA_RS05820, SALA_RS08440, SALA_RS00955